Pathway: Carbon fixation pathways in prokaryotes - Helicobacter pylori OK113
KEGG pathway hpyo00720
Organism: Helicobacter pylori OK113 (Prokaryotes > Bacteria > Campylobacterota > Helicobacter)
Derived from the reference map by orthology, which does not show that the pathway is active here.
Class: Metabolism > Energy metabolism

[Reactions]
* Acetyl-CoA => Pyruvate. Pyruvate + CoA + Oxidized flavodoxin <=> Acetyl-CoA + CO2 + Reduced flavodoxin (R10866, EC 1.2.8.1). Catalysed by pyruvate synthase (flavodoxin) subunit A: porA (HPOK113_1071); pyruvate synthase (flavodoxin) subunit B: porB (HPOK113_1072); pyruvate synthase (flavodoxin) subunit C: porG (HPOK113_1069).

[Modules complete in this genome]
* Phosphate acetyltransferase-acetate kinase pathway, acetyl-CoA => acetate (M00579)
